One subsystem of AGORA2 Salmonella enterica subsp enterica serovar Montevideo str CT 02035320, a genome-scale metabolic model of Salmonella enterica subsp enterica serovar Montevideo str CT 02035320, version 2.01: 13 reactions and 14 genes.

1. 4-amino-5-hydroxymethyl-2-methylpyrimidine synthetase
   5-amino-1-(5-phospho-D-ribosyl)imidazole + H2O -> 4-Amino-5-hydroxymethyl-2-methylpyrimidine + glycolaldehyde + 0.5 O2 + phosphate  (cytosol)
   Genes: QX46_RS15105

2. hydroxymethylpyrimidine kinase (ATP), EC 2.7.1.49
   4-Amino-5-hydroxymethyl-2-methylpyrimidine + ATP -> 4-Amino-2-methyl-5-phosphomethylpyrimidine + ADP + H+  (cytosol)
   Genes: QX46_RS14610

3. phosphomethylpyrimidine kinase, EC 2.7.4.7
   4-Amino-2-methyl-5-phosphomethylpyrimidine + ATP -> 2-Methyl-4-amino-5-hydroxymethylpyrimidine diphosphate + ADP  (cytosol)
   Genes: 984242.3.2982_18.peg

4. thiamine-phosphate diphosphorylase, EC 2.5.1.3
   2-Methyl-4-amino-5-hydroxymethylpyrimidine diphosphate + 4-Methyl-5-(2-phosphoethyl)-thiazole + H+ -> Diphosphate + Thiamin monophosphate  (cytosol)
   Genes: QX46_RS15110

5. thiamine-phosphate kinase, EC 2.7.4.16
   ATP + Thiamin monophosphate -> ADP + Thiamine diphosphate  (cytosol)
   Genes: QX46_RS03350

6. Thiamine-phosphate diphosphorylase
   2-Methyl-4-amino-5-hydroxymethylpyrimidine diphosphate + 4-Methyl-5-[2-(phosphonooxy)ethyl]-1,3-thiazole-2-carboxylate + 2 H+ <-> CO2 + Diphosphate + Thiamin monophosphate  (cytosol)
   Genes: 984242.3.3083_5.peg

7. 4-amino-2-methyl-5-phosphomethylpyrimidine synthetase
   5-amino-1-(5-phospho-D-ribosyl)imidazole + H2O + NAD+ -> 4-Amino-2-methyl-5-phosphomethylpyrimidine + 2 Formate + 3 H+ + NADH  (cytosol)

8. 4-amino-2-methyl-5-phosphomethylpyrimidine synthetase
   5-amino-1-(5-phospho-D-ribosyl)imidazole + S-Adenosyl-L-methionine -> 4-Amino-2-methyl-5-phosphomethylpyrimidine + carbon monoxide + 5-Deoxyadenosine + Formate + 2 H+ + L-methionine  (cytosol)
   Genes: 984242.3.3082_16.peg

9. hydroxyethylthiazole kinase, EC 2.7.1.50
   4-Methyl-5-(2-hydroxyethyl)-thiazole + ATP -> 4-Methyl-5-(2-phosphoethyl)-thiazole + ADP + H+  (cytosol)
   Genes: QX46_RS14615

10. tRNA uracil 4-sulfurtransferase
   Adenylyl-[ThiS protein] + S-sulfanylcysteine-[IscS protein] + NADPH <-> AMP + HS-[IscS protein] + NADP+ + Thiocarboxy-[ThiS protein]  (cytosol)
   Genes: 984242.3.695_21.peg

11. Thiazole synthase
   1-deoxy-D-xylulose 5-phosphate + Iminoglycine + Thiocarboxy-[ThiS protein] <-> 2-[(2R,5Z)-2-Carboxy-4-methylthiazol-5(2H)-ylidene]ethyl phosphate + 2 H2O + H+ + [ThiS protein]  (cytosol)
   Genes: 984242.3.3086.peg

12. thiazole phosphate synthesis
   ATP + L-cysteine + 1-deoxy-D-xylulose 5-phosphate + L-tyrosine -> 4-Hydroxy-benzyl alcohol + 4-Methyl-5-(2-phosphoethyl)-thiazole + L-alanine + AMP + CO2 + H2O + H+ + Diphosphate  (cytosol)
   Genes: QX46_RS15120 and unknown genes and QX46_RS15115 and unknown gene and QX46_RS15125

13. thiamine kinase, EC 2.7.1.89
   ATP + Thiamin -> ADP + H+ + Thiamin monophosphate  (cytosol)
   Genes: QX46_RS09605

Genes: QX46_RS15105, 984242.3.3082_16.peg, 984242.3.3086.peg, QX46_RS14615, QX46_RS14610, 984242.3.2982_18.peg, 984242.3.695_21.peg, QX46_RS15120, QX46_RS15115, QX46_RS15125, QX46_RS09605, QX46_RS03350, QX46_RS15110, 984242.3.3083_5.peg

Subsystem: Thiamine metabolism